Lipopolysaccharide biosynthesis in an organism that the file does not name
Subsystem of halo_keggmodel_50 (Halo-GEM), a genome-scale metabolic model of an organism that the file does not name. It holds 21 reactions and 19 genes.

- Orthophosphate + 3-Deoxy-D-manno-octulosonate 8-phosphate ⇌ H2O + Phosphoenolpyruvate + D-Arabinose 5-phosphate in the system. phosphoenolpyruvate:D-arabinose-5-phosphate C-(1-carboxyvinyl)transferase (phosphate-hydrolysing, 2-carboxy-2-oxoethyl-forming); (EC 2.5.1.55), encoded by TD01GL000732. Included by getKEGGModelFromOrganism (using HMMs)
- D-Arabinose 5-phosphate ⇌ D-Ribulose 5-phosphate in the system. D-arabinose-5-phosphate aldose-ketose-isomerase (EC 5.3.1.13), encoded by TD01GL002337. Included by getKEGGModelFromOrganism (using HMMs)
- H2O + 3-Deoxy-D-manno-octulosonate 8-phosphate ⇌ Orthophosphate + 3-Deoxy-D-manno-octulosonate in the system. 3-Deoxy-D-manno-octulosonate-8-phosphate 8-phosphohydrolase (EC 3.1.3.45), encoded by TD01GL002338. Included by getKEGGModelFromOrganism (using HMMs)
- CTP + 3-Deoxy-D-manno-octulosonate ⇌ Diphosphate + CMP-3-deoxy-D-manno-octulosonate in the system. CTP:3-deoxy-D-manno-octulosonate cytidylyltransferase (EC 2.7.7.38), encoded by TD01GL002280. Included by getKEGGModelFromOrganism (using HMMs)
- CMP-3-deoxy-D-manno-octulosonate + 2,3,2'3'-Tetrakis(3-hydroxytetradecanoyl)-D-glucosaminyl-1,6-beta-D-glucosamine 1,4'-bisphosphate ⇌ CMP + 3-Deoxy-D-manno-octulosonyl-lipid IV(A) in the system. CMP-3-deoxy-D-manno-oct-2-ulosonate:lipid IVA 3-deoxy-D-manno-oct-2-ulosonate transferase (EC 2.4.99.12), encoded by TD01GL000019. Included by getKEGGModelFromOrganism (using HMMs)
- CMP-3-deoxy-D-manno-octulosonate + 3-Deoxy-D-manno-octulosonyl-lipid IV(A) ⇌ CMP + Di[3-deoxy-D-manno-octulosonyl]-lipid IV(A) in the system. CMP-3-deoxy-D-manno-oct-2-ulosonate:(KDO)-lipid IVA 3-deoxy-D-manno-oct-2-ulosonate transferase (EC 2.4.99.13), encoded by TD01GL000019. Included by getKEGGModelFromOrganism (using HMMs)
- Dodecanoyl-[acyl-carrier protein] + Di[3-deoxy-D-manno-octulosonyl]-lipid IV(A) ⇌ Acyl-carrier protein + Lauroyl-KDO2-lipid IV(A) in the system. dodecanoyl-[acyl-carrier protein]:KDO2-lipid IV(A) O-dodecanoyltransferase (EC 2.3.1.241), encoded by TD01GL002921 or TD01GL000983. Included by getKEGGModelFromOrganism (using HMMs)
- (3R)-3-Hydroxytetradecanoyl-[acyl-carrier protein] + UDP-3-O-(3-hydroxytetradecanoyl)-D-glucosamine ⇌ Acyl-carrier protein + UDP-2,3-bis(3-hydroxytetradecanoyl)glucosamine in the system. (3R)-3-hydroxymyristoyl-[acyl-carrier protein]:UDP-3-O-[(3R)-3-hydroxymyristoyl]-alpha-D-glucosamine N-acetyltransferase (EC 2.3.1.191), encoded by TD01GL000533. Included by getKEGGModelFromOrganism (using HMMs)
- UDP-N-acetyl-alpha-D-glucosamine + (3R)-3-Hydroxytetradecanoyl-[acyl-carrier protein] ⇌ Acyl-carrier protein + UDP-3-O-(3-hydroxytetradecanoyl)-N-acetylglucosamine in the system. (R)-3-Hydroxytetradecanoly-[acyl-carrier-protein]:UDP-N-acetyl-glucosamine 3-O-(3-hydroxytetradecanoyl)transferase (EC 2.3.1.129), encoded by TD01GL000535. Included by getKEGGModelFromOrganism (using HMMs)
- H2O + UDP-3-O-(3-hydroxytetradecanoyl)-N-acetylglucosamine ⇌ Acetate + UDP-3-O-(3-hydroxytetradecanoyl)-D-glucosamine in the system. UDP-3-O-[(3R)-3-hydroxymyristoyl]-N-acetylglucosamine amidohydrolase (EC 3.5.1.108), encoded by TD01GL000534 or TD01GL002295. Included by getKEGGModelFromOrganism (using HMMs)
- H2O + UDP-2,3-bis(3-hydroxytetradecanoyl)glucosamine ⇌ UMP + Lipid X in the system. UDP-2,3-bis[(3R)-3-hydroxymyristoyl]-alpha-D-glucosamine 2,3-bis[(3R)-3-hydroxymyristoyl]-beta-D-glucosaminyl 1-phosphate phosphohydrolase (EC 3.6.1.54), encoded by TD01GL001742. Included by getKEGGModelFromOrganism (using HMMs)
- UDP-2,3-bis(3-hydroxytetradecanoyl)glucosamine + Lipid X ⇌ UDP + Lipid A disaccharide in the system. UDP-2,3-bis(3-hydroxytetradecanoyl)glucosamine:2,3-bis-(3-hydroxytetradecanoyl)-alpha-D-glucosaminyl-1-phosphate 2,3-bis(3-hydroxytetradecanoyl)-glucosaminyltransferase (EC 2.4.1.182), encoded by TD01GL000536. Included by getKEGGModelFromOrganism (using HMMs)
- ATP + Lipid A disaccharide ⇌ ADP + 2,3,2'3'-Tetrakis(3-hydroxytetradecanoyl)-D-glucosaminyl-1,6-beta-D-glucosamine 1,4'-bisphosphate in the system. ATP:2,3,2',3'-tetrakis(3-hydroxytetradecanoyl)-D-glucosaminyl-beta-D-1,6-glucosaminyl-alpha-phosphate 4-O'-phosphotransferase (EC 2.7.1.130), encoded by TD01GL002282. Included by getKEGGModelFromOrganism (using HMMs)
- ATP + 3-Deoxy-D-manno-octulosonyl-lipid IV(A) → ADP + 4-O-Phospho-alpha-Kdo-(2->6)-lipid IVA in the system. ATP:(KDO)-lipid IVA 3-deoxy-alpha-D-manno-oct-2-ulopyranose 4-phosphotransferase (EC 2.7.1.166), encoded by TD01GL000016. Included by getKEGGModelFromOrganism (using HMMs)
- Sedoheptulose 7-phosphate ⇌ D-glycero-beta-D-manno-Heptose 7-phosphate in the system. D-glycero-beta-D-manno-heptose-7-phosphate aldose-ketose-isomerase (EC 5.3.1.28), encoded by TD01GL002314. Included by getKEGGModelFromOrganism (using HMMs)
- ATP + D-glycero-beta-D-manno-Heptose 7-phosphate ⇌ ADP + D-glycero-beta-D-manno-Heptose 1,7-bisphosphate in the system. ATP:D-glycero-beta-D-manno-heptose 7-phosphate 1-phosphotransferase (EC 2.7.1.167), encoded by TD01GL000018. Included by getKEGGModelFromOrganism (using HMMs)
- H2O + D-glycero-beta-D-manno-Heptose 1,7-bisphosphate ⇌ Orthophosphate + D-glycero-beta-D-manno-Heptose 1-phosphate in the system. D-glycero-beta-D-manno-heptose 1,7-bisphosphate 7-phosphohydrolase (EC 3.1.3.82), encoded by TD01GL000005. Included by getKEGGModelFromOrganism (using HMMs)
- ATP + D-glycero-beta-D-manno-Heptose 1-phosphate ⇌ Diphosphate + ADP-D-glycero-beta-D-manno-heptose in the system. ATP:D-glycero-beta-D-manno-heptose 1-phosphate adenylyltransferase (EC 2.7.7.70), encoded by TD01GL000018. Included by getKEGGModelFromOrganism (using HMMs)
- ADP-D-glycero-beta-D-manno-heptose ⇌ ADP-L-glycero-beta-D-manno-heptose in the system. ADP-D-glycero-D-manno-heptose 6-epimerase (EC 5.1.3.20), encoded by TD01GL000009. Included by getKEGGModelFromOrganism (using HMMs)
- Sedoheptulose 7-phosphate → D-glycero-alpha-D-manno-Heptose 7-phosphate in the system. D-glycero-alpha-D-manno-heptose 7-phosphate aldose-ketose-isomerase (EC 5.3.1.28), encoded by TD01GL002314. Included by getKEGGModelFromOrganism (using HMMs)
- H2O + D-glycero-alpha-D-manno-Heptose 1,7-bisphosphate → Orthophosphate + D-glycero-alpha-D-manno-Heptose 1-phosphate in the system. D-glycero-alpha-D-manno-heptose 1,7-bisphosphate 7-phosphohydrolase (EC 3.1.3.83), encoded by TD01GL000005. Included by getKEGGModelFromOrganism (using HMMs)

Genes: TD01GL002337, TD01GL000732, TD01GL002338, TD01GL002280, TD01GL001742, TD01GL000533, TD01GL000535, TD01GL000534, TD01GL002295, TD01GL000536, TD01GL002282, TD01GL000019, TD01GL002921, TD01GL000983, TD01GL000009, TD01GL000018, TD01GL002314, TD01GL000005, TD01GL000016